Metabolic pathways - Ignicoccus hospitalis (part 3 of 3)
KEGG pathway iho01100
Organism: Ignicoccus hospitalis (Prokaryotes > Archaea > Thermoproteota > Ignicoccus)
The steps and any description are KEGG's general ones. This genome's genes are matched to them by orthology.

[Further reactions]
* 3-Oxohexanoyl-CoA <=> Butanoyl-CoA + Acetyl-CoA. Acetyl-CoA + Butanoyl-CoA <=> CoA + 3-Oxohexanoyl-CoA (R01177, EC 2.3.1.9). Catalysed by acetyl-CoA C-acetyltransferase: Igni_0377, Igni_1401.
* Dolichyl phosphate <=> N-Acetyl-D-glucosaminyldiphosphodolichol. UDP-N-acetyl-alpha-D-glucosamine + Dolichyl phosphate <=> UMP + N-Acetyl-D-glucosaminyldiphosphodolichol (R05969, EC 2.7.8.15). Catalysed by UDP-N-acetylglucosamine--dolichyl-phosphate N-acetylglucosaminephosphotransferase: Igni_0775.
* D-Fructose 1,6-bisphosphate <=> D-Fructose 6-phosphate. D-Fructose 1,6-bisphosphate + H2O <=> D-Fructose 6-phosphate + Orthophosphate (R00762, EC 3.1.3.11). Catalysed by fructose 1,6-bisphosphate aldolase/phosphatase: Igni_0363.
* 6-(Hydroxymethyl)-7,8-dihydropterin <=> 6-Hydroxymethyl-7,8-dihydropterin diphosphate. ATP + 6-(Hydroxymethyl)-7,8-dihydropterin <=> AMP + 6-Hydroxymethyl-7,8-dihydropterin diphosphate (R03503, EC 2.7.6.3). Catalysed by 2-amino-4-hydroxy-6-hydroxymethyldihydropteridine diphosphokinase: Igni_0933.
* 5'-Methylthioadenosine <=> S-Methyl-5-thio-D-ribose 1-phosphate. 5'-Methylthioadenosine + Orthophosphate <=> Adenine + S-Methyl-5-thio-D-ribose 1-phosphate (R01402, EC 2.4.2.28). Catalysed by 5'-methylthioadenosine phosphorylase: Igni_0351, Igni_1103.
* S-Methyl-5-thio-D-ribose 1-phosphate <=> S-Methyl-5-thio-D-ribulose 1-phosphate (R04420, EC 5.3.1.23). Catalysed by methylthioribose-1-phosphate isomerase: Igni_0519.
* (1R,6R)-6-Hydroxy-2-succinylcyclohexa-2,4-diene-1-carboxylate <=> 2-Succinylbenzoate. 2-Succinylbenzoate + H2O <=> (1R,6R)-6-Hydroxy-2-succinylcyclohexa-2,4-diene-1-carboxylate (R04031, EC 4.2.1.113). Catalysed by o-succinylbenzoate synthase: Igni_1189.
* L-2-Aminoadipate <=> 2-Oxoadipate. L-2-Aminoadipate + 2-Oxoglutarate <=> 2-Oxoadipate + L-Glutamate (R01939, EC 2.6.1.39). Catalysed by 2-aminoadipate transaminase: Igni_0859.
* Glycine <=> L-Serine. 5,10-Methylenetetrahydrofolate + Glycine + H2O <=> Tetrahydrofolate + L-Serine (R00945, EC 2.1.2.1). Catalysed by glycine hydroxymethyltransferase: Igni_1091.
* alpha-D-Glucose 6-phosphate <=> beta-D-Glucose 6-phosphate (R02739, EC 5.3.1.9). Catalysed by glucose-6-phosphate isomerase, archaeal: Igni_0415.
* L-Glutamate <=> L-Glutamyl-tRNA(Glu). tRNA(Glu) + L-Glutamate + ATP <=> L-Glutamyl-tRNA(Glu) + Diphosphate + AMP (R05578, EC 6.1.1.17). Catalysed by glutamyl-tRNA synthetase: Igni_1110.
* 2-Phosphoglycolate <=> Glycolate. 2-Phosphoglycolate + H2O <=> Glycolate + Orthophosphate (R01334, EC 3.1.3.18). Catalysed by phosphoglycolate phosphatase: Igni_1284.
* Glycolate + Oxygen <=> Glyoxylate + Hydrogen peroxide (R00475, EC 1.1.3.15). Catalysed by glycolate dehydrogenase FAD-linked subunit: Igni_0002.
* Glyoxylate + L-Glutamate <=> 2-Oxoglutarate + Glycine. Glycine + 2-Oxoglutarate <=> Glyoxylate + L-Glutamate (R00372, EC 2.6.1.-). Catalysed by 2-aminoadipate transaminase: Igni_0859.
* Glyoxylate <=> Glycine. L-Alanine + Glyoxylate <=> Pyruvate + Glycine (R00369, EC 2.6.1.-). Catalysed by 2-aminoadipate transaminase: Igni_0859.
* 3-Ketoglutaryl-[acp] methyl ester <=> 3-Hydroxyglutaryl-[acp] methyl ester. 3-Ketoglutaryl-[acp] methyl ester + NADPH + H+ <=> 3-Hydroxyglutaryl-[acp] methyl ester + NADP+ (R10116, EC 1.1.1.100). Catalysed by 3-oxoacyl-[acyl-carrier protein] reductase: Igni_1036.
* 3-Ketopimeloyl-[acp] methyl ester <=> 3-Hydroxypimeloyl-[acp] methyl ester. 3-Ketopimeloyl-[acp] methyl ester + NADPH + H+ <=> 3-Hydroxypimeloyl-[acp] methyl ester + NADP+ (R10120, EC 1.1.1.100). Catalysed by 3-oxoacyl-[acyl-carrier protein] reductase: Igni_1036.
* D-Ribulose 1-phosphate <=> Glycerone phosphate. D-Ribulose 1-phosphate <=> Glycerone phosphate + Glycolaldehyde (R12696, EC 4.1.2.17). Catalysed by L-fuculose-phosphate aldolase: Igni_1236.
* Adenylyl-[sulfur-carrier protein] <=> Thiocarboxy-[sulfur-carrier protein]. [Enzyme]-S-sulfanylcysteine + Adenylyl-[sulfur-carrier protein] + Reduced acceptor <=> AMP + Thiocarboxy-[sulfur-carrier protein] + [Enzyme]-cysteine + Acceptor (R07461, EC 2.8.1.4). Catalysed by tRNA uracil 4-sulfurtransferase: Igni_0412, Igni_0904.
* 4-Hydroxybenzoate + all-trans-Polyprenyl diphosphate <=> 4-Hydroxy-3-polyprenylbenzoate. all-trans-Polyprenyl diphosphate + 4-Hydroxybenzoate <=> 4-Hydroxy-3-polyprenylbenzoate + Diphosphate (R05000, EC 2.5.1.39). Catalysed by 4-hydroxybenzoate polyprenyltransferase: Igni_0457.
* 4-Hydroxy-3-polyprenylbenzoate <=> 2-Polyprenylphenol. 2-Polyprenylphenol + CO2 <=> 4-Hydroxy-3-polyprenylbenzoate (R04985, EC 4.1.1.98). Catalysed by 4-hydroxy-3-polyprenylbenzoate decarboxylase: Igni_0571; flavin prenyltransferase: Igni_0388.
* N-Succinyl-LL-2,6-diaminoheptanedioate <=> LL-2,6-Diaminoheptanedioate. N-Succinyl-LL-2,6-diaminoheptanedioate + H2O <=> Succinate + LL-2,6-Diaminoheptanedioate (R02734, EC 3.5.1.18). Catalysed by succinyl-diaminopimelate desuccinylase: Igni_0315, Igni_0521.
* Oxaloacetate <=> L-Aspartate. L-Aspartate + 2-Oxoglutarate <=> Oxaloacetate + L-Glutamate (R00355, EC 2.6.1.1). Catalysed by aspartate aminotransferase: Igni_0406.
* Coenzyme M 7-mercaptoheptanoylthreonine-phosphate heterodisulfide <=> Coenzyme B + Coenzyme M. Coenzyme B + Coenzyme M + 2 Reduced ferredoxin + 2 CO2 + 2 H+ <=> Coenzyme M 7-mercaptoheptanoylthreonine-phosphate heterodisulfide + 2 Oxidized ferredoxin + 2 Formate (R11944, EC 1.8.98.6). Catalysed by formate dehydrogenase (coenzyme F420) alpha subunit: Igni_1101.
* Indoleglycerol phosphate <=> Indole. Indoleglycerol phosphate <=> Indole + D-Glyceraldehyde 3-phosphate (R02340, EC 4.2.1.20). Catalysed by tryptophan synthase alpha chain: Igni_0431; tryptophan synthase beta chain: Igni_1100.
* Hydroxylamine <=> Nitrite. Hydroxylamine + H2O + 4 Ferricytochrome c <=> Nitrite + 4 Ferrocytochrome c + 5 H+ (R10164, EC 1.7.2.6). Catalysed by hydroxylamine dehydrogenase: Igni_0955.
* Acetate <=> Acetyl-CoA. ATP + Acetate + CoA <=> AMP + Diphosphate + Acetyl-CoA (R00235, EC 6.2.1.1). Catalysed by acetyl-CoA synthetase: Igni_0256.
* 7,8-Dihydroneopterin 3'-triphosphate <=> 6-Pyruvoyltetrahydropterin. 7,8-Dihydroneopterin 3'-triphosphate <=> 6-Pyruvoyltetrahydropterin + Triphosphate (R04286, EC 4.2.3.12). Catalysed by 6-pyruvoyltetrahydropterin/6-carboxytetrahydropterin synthase: Igni_0779.
* Ammonia <=> L-Glutamine. ATP + L-Glutamate + Ammonia <=> ADP + Orthophosphate + L-Glutamine (R00253, EC 6.3.1.2). Catalysed by glutamine synthetase: Igni_1228.
* (2R)-3-Sulfolactate <=> 3-Sulfopyruvate. (2R)-3-Sulfolactate + NAD+ <=> 3-Sulfopyruvate + NADH + H+ (R07136, EC 1.1.1.37). Catalysed by malate dehydrogenase: Igni_1263.
* D-Glyceraldehyde <=> D-Glycerate. D-Glyceraldehyde + H2O + Oxidized ferredoxin <=> D-Glycerate + H+ + Reduced ferredoxin (R08571, EC 1.2.7.5). Catalysed by aldehyde:ferredoxin oxidoreductase: Igni_0025, Igni_1032.
* O-Phospho-L-homoserine <=> L-Threonine. O-Phospho-L-homoserine + H2O <=> L-Threonine + Orthophosphate (R01466, EC 4.2.3.1). Catalysed by threonine synthase: Igni_1034.
* D-Glucose 1-phosphate <=> dTDP-glucose. dTTP + D-Glucose 1-phosphate <=> Diphosphate + dTDP-glucose (R02328, EC 2.7.7.24). Catalysed by glucose-1-phosphate thymidylyltransferase: Igni_0289; UDP-N-acetylglucosamine diphosphorylase / glucose-1-phosphate thymidylyltransferase / UDP-N-acetylgalactosamine diphosphorylase / glucosamine-1-phosphate N-acetyltransferase / galactosamine-1-phosphate N-acetyltransferase: Igni_0873.
* 1D-myo-Inositol 3-phosphate <=> myo-Inositol. 1D-myo-Inositol 3-phosphate + H2O <=> myo-Inositol + Orthophosphate (R01187, EC 3.1.3.25). Catalysed by myo-inositol-1(or 4)-monophosphatase: Igni_0343.
* (S)-1-Pyrroline-5-carboxylate <=> L-Proline. L-Proline + NADP+ <=> (S)-1-Pyrroline-5-carboxylate + NADPH + H+ (R01251, EC 1.5.1.2). Catalysed by pyrroline-5-carboxylate reductase: Igni_0659.
* UDP-alpha-D-galactose <=> UDP-glucose. UDP-glucose <=> UDP-alpha-D-galactose (R00291, EC 5.1.3.2). Catalysed by UDP-glucose 4-epimerase: Igni_0993.
* (S)-1-Pyrroline-5-carboxylate <=> L-Proline. L-Proline + NAD+ <=> (S)-1-Pyrroline-5-carboxylate + NADH + H+ (R01248, EC 1.5.1.2). Catalysed by pyrroline-5-carboxylate reductase: Igni_0659.
* alpha-D-Glucose 6-phosphate <=> D-Glucose 1-phosphate. D-Glucose 1-phosphate <=> alpha-D-Glucose 6-phosphate (R00959, EC 5.4.2.2). Catalysed by phosphomannomutase / phosphoglucomutase: Igni_0885.
* L-Arogenate <=> L-Phenylalanine. L-Arogenate <=> L-Phenylalanine + H2O + CO2 (R00691, EC 4.2.1.51). Catalysed by prephenate dehydratase: Igni_0307.
* O-Acetyl-L-serine + Hydrogen sulfide <=> L-Cysteine. O-Acetyl-L-serine + Hydrogen sulfide <=> L-Cysteine + Acetate (R00897, EC 2.5.1.47). Catalysed by cysteine synthase: Igni_0580.
* D-Glucose 1-phosphate <=> D-Glucose 6-phosphate (R08639, EC 5.4.2.2). Catalysed by phosphomannomutase / phosphoglucomutase: Igni_0885.
* Hexadecanoic acid <=> Palmitoyl-CoA. ATP + Hexadecanoic acid + CoA <=> AMP + Palmitoyl-CoA + Diphosphate (R01280, EC 6.2.1.3). Catalysed by long-chain-fatty-acid---CoA ligase: Igni_0379.
* Ubiquinone + NADH + H+ => Ubiquinol + NAD+. Ubiquinone + NADH + H+ + 4 H+ <=> Ubiquinol + NAD+ + 4 H+ (R11945, EC 7.1.1.2). Catalysed by NADH-quinone oxidoreductase subunit A: Igni_0544; NADH-quinone oxidoreductase subunit B: Igni_0543; NADH-quinone oxidoreductase subunit K: Igni_1147; NADH-quinone oxidoreductase subunit L: Igni_0546; NADH-quinone oxidoreductase subunit M: Igni_0545; NADH-quinone oxidoreductase subunit N: Igni_1148; NADH-quinone oxidoreductase subunit C/D: Igni_0542.
* D-Ribose 5-phosphate <=> 5-Phospho-alpha-D-ribose 1-diphosphate. ATP + D-Ribose 5-phosphate <=> AMP + 5-Phospho-alpha-D-ribose 1-diphosphate (R01049, EC 2.7.6.1). Catalysed by ribose-phosphate pyrophosphokinase: Igni_0252.
* (Glc)3 (GlcNAc)2 (Man)9 (PP-Dol)1 + Protein asparagine <=> Dolichyl diphosphate + (Glc)3 (GlcNAc)2 (Man)9 (Asn)1. Protein asparagine + G00008 <=> Dolichyl diphosphate + G00009 (R05976, EC 2.4.99.18). Catalysed by dolichyl-diphosphooligosaccharide---protein glycosyltransferase: Igni_0016.
* ADP + Orthophosphate <=> ATP + H2O. ATP + H2O <=> ADP + Orthophosphate (R00086, EC 3.6.1.15). Catalysed by nucleoside-triphosphatase: Igni_1066.
* Reduced plastocyanin + Oxidized ferredoxin => Oxidized plastocyanin + Reduced ferredoxin. Reduced plastocyanin + Oxidized ferredoxin + hn <=> Oxidized plastocyanin + Reduced ferredoxin (R09542, EC 1.97.1.12). Catalysed by photosystem I iron-sulfur center: Igni_0812.
* D-Ribose 5-phosphate + D-Glyceraldehyde 3-phosphate + L-Glutamine <=> Pyridoxal phosphate. D-Ribose 5-phosphate + D-Glyceraldehyde 3-phosphate + L-Glutamine <=> Pyridoxal phosphate + L-Glutamate + 3 H2O + Orthophosphate (R10089, EC 4.3.3.6). Catalysed by pyridoxal 5'-phosphate synthase pdxS subunit: Igni_0156; pyridoxal 5'-phosphate synthase pdxT subunit: Igni_0155.
* 3-Oxostearoyl-[acp] <=> (3R)-3-Hydroxyoctadecanoyl-[acyl-carrier protein]. 3-Oxostearoyl-[acp] + NADPH + H+ <=> (3R)-3-Hydroxyoctadecanoyl-[acyl-carrier protein] + NADP+ (R07763, EC 1.1.1.100). Catalysed by 3-oxoacyl-[acyl-carrier protein] reductase: Igni_1036.
* L-Glutamate <=> L-Glutamine. L-Glutamine + H2O <=> L-Glutamate + Ammonia (R00256, EC 3.5.1.2, 6.3.5.5). Catalysed by carbamoyl-phosphate synthase large subunit: Igni_1399; carbamoyl-phosphate synthase small subunit: Igni_1400; phosphoribosylformylglycinamidine synthase subunit PurQ / glutaminase: Igni_0845.
* 2-Oxoglutaramate <=> 2-Oxoglutarate. 2-Oxoglutaramate + H2O <=> 2-Oxoglutarate + Ammonia (R00269, EC 3.5.1.3). Catalysed by omega-amidase: Igni_0857.
* (4R)-4-Hydroxy-2-oxoglutarate <=> L-erythro-4-Hydroxyglutamate. L-erythro-4-Hydroxyglutamate + 2-Oxoglutarate <=> (4R)-4-Hydroxy-2-oxoglutarate + L-Glutamate (R05052, EC 2.6.1.1). Catalysed by aspartate aminotransferase: Igni_0406.
* Glyoxylate <=> Glycolate. Glycolate + Acceptor <=> Glyoxylate + Reduced acceptor (R00476, EC 1.1.99.14). Catalysed by glycolate dehydrogenase FAD-linked subunit: Igni_0002.
* Ammonia <=> Hydroxylamine. Ammonia + NAD+ + H2O <=> Hydroxylamine + NADH + H+ (R00143, EC 1.7.99.1). Catalysed by hydroxylamine reductase: Igni_0960.
* Acetate <=> Acetyl-CoA. ATP + Acetate + CoA <=> ADP + Acetyl-CoA + Orthophosphate (R00229, EC 6.2.1.13). Catalysed by acetate---CoA ligase (ADP-forming) subunit beta: Igni_0385.
* Acetate <=> Acetyl adenylate. ATP + Acetate <=> Diphosphate + Acetyl adenylate (R00316, EC 6.2.1.1). Catalysed by acetyl-CoA synthetase: Igni_0256.
* Acetyl adenylate <=> Acetyl-CoA. Acetyl adenylate + CoA <=> AMP + Acetyl-CoA (R00236, EC 6.2.1.1). Catalysed by acetyl-CoA synthetase: Igni_0256.
* alpha-D-Ribose 1,2-cyclic phosphate 5-phosphate <=> D-Ribose 1,5-bisphosphate. alpha-D-Ribose 1,2-cyclic phosphate 5-phosphate + H2O <=> D-Ribose 1,5-bisphosphate (R10205, EC 3.1.4.55). Catalysed by phosphoribosyl 1,2-cyclic phosphate phosphodiesterase: Igni_1171.
* L-Cysteate <=> 3-Sulfopyruvate. L-Cysteate + 2-Oxoglutarate <=> 3-Sulfopyruvate + L-Glutamate (R02433, EC 2.6.1.1). Catalysed by aspartate aminotransferase: Igni_0406.
* 3-Sulfinylpyruvate <=> 3-Sulfino-L-alanine. 3-Sulfino-L-alanine + 2-Oxoglutarate <=> 3-Sulfinylpyruvate + L-Glutamate (R02619, EC 2.6.1.1). Catalysed by aspartate aminotransferase: Igni_0406.
* Mercaptopyruvate <=> L-Cysteine. L-Cysteine + 2-Oxoglutarate <=> Mercaptopyruvate + Glutamate (R00896, EC 2.6.1.1). Catalysed by aspartate aminotransferase: Igni_0406.
* D-Glutamate <=> D-Glutamine. D-Glutamine + H2O <=> D-Glutamate + Ammonia (R01579, EC 3.5.1.2). Catalysed by phosphoribosylformylglycinamidine synthase subunit PurQ / glutaminase: Igni_0845.
* Itaconate <=> Itaconyl-CoA. ATP + Itaconate + CoA <=> ADP + Orthophosphate + Itaconyl-CoA (R02404, EC 6.2.1.5). Catalysed by succinyl-CoA synthetase alpha subunit: Igni_0085; succinyl-CoA synthetase beta subunit: Igni_0086.
* GTP <=> 3',5'-Cyclic GMP. GTP <=> 3',5'-Cyclic GMP + Diphosphate (R00434, EC 4.6.1.1). Catalysed by adenylate cyclase, class 2: Igni_0507.
* 3',5'-Cyclic GMP <=> GMP. 3',5'-Cyclic GMP + H2O <=> GMP (R01234, EC 3.1.4.17). Catalysed by 3',5'-cyclic-nucleotide phosphodiesterase: Igni_1306.
* dGTP <=> dGMP. dGTP + H2O <=> dGMP + Diphosphate (R01855, EC 3.6.1.-). Catalysed by XTP/dITP diphosphohydrolase: Igni_0179.
* GTP <=> 2-Amino-5-formylamino-6-(5-phospho-D-ribosylamino)pyrimidin-4(3H)-one. GTP + 3 H2O <=> 2-Amino-5-formylamino-6-(5-phospho-D-ribosylamino)pyrimidin-4(3H)-one + 2 Orthophosphate (R07306, EC 3.5.4.29). Catalysed by GTP cyclohydrolase IIa: Igni_1352.
* GTP <=> dGTP. GTP + Formate <=> dGTP + CO2 + H2O (R11633, EC 1.1.98.6). Catalysed by ribonucleoside-triphosphate reductase (formate): Igni_0036.
* Folinic acid <=> 5,10-Methenyltetrahydrofolate. ATP + Folinic acid + H+ <=> ADP + Orthophosphate + 5,10-Methenyltetrahydrofolate (R02301, EC 6.3.3.2). Catalysed by 5-formyltetrahydrofolate cyclo-ligase: Igni_0360.
* Adenylyl sulfate <=> P1,P4-Bis(5'-adenosyl)tetraphosphate. Adenylyl sulfate + ATP <=> Sulfate + P1,P4-Bis(5'-adenosyl)tetraphosphate (R01618, EC 2.7.7.53). Catalysed by ATP adenylyltransferase: Igni_1404.
* P1,P4-Bis(5'-adenosyl)tetraphosphate <=> ADP. ADP + ATP <=> Orthophosphate + P1,P4-Bis(5'-adenosyl)tetraphosphate (R00126, EC 2.7.7.53). Catalysed by ATP adenylyltransferase: Igni_1404.
* ATP <=> 3',5'-Cyclic AMP. ATP <=> 3',5'-Cyclic AMP + Diphosphate (R00089, EC 4.6.1.1). Catalysed by adenylate cyclase, class 2: Igni_0507.
* 3',5'-Cyclic AMP <=> AMP. 3',5'-Cyclic AMP + H2O <=> AMP (R00191, EC 3.1.4.17). Catalysed by 3',5'-cyclic-nucleotide phosphodiesterase: Igni_1306.
* dADP <=> dAMP. ATP + dAMP <=> ADP + dADP (R01547, EC 2.7.4.3). Catalysed by adenylate kinase: Igni_1198; adenylate kinase: Igni_0222, Igni_0957.
* ATP <=> dATP. ATP + Formate <=> dATP + CO2 + H2O (R11634, EC 1.1.98.6). Catalysed by ribonucleoside-triphosphate reductase (formate): Igni_0036.
* Hydrogen sulfide <=> Sulfur. Hydrogen sulfide + NAD+ <=> Sulfur + NADH + H+ (R10419, EC 1.8.1.18). Catalysed by CoA-dependent NAD(P)H sulfur oxidoreductase: Igni_0671.
* Hydrogen sulfide <=> Sulfur. Hydrogen sulfide + NADP+ <=> Sulfur + NADPH + H+ (R10438, EC 1.8.1.18). Catalysed by CoA-dependent NAD(P)H sulfur oxidoreductase: Igni_0671.
* 2-Oxobutanoate <=> Propanoyl-CoA. 2 Oxidized ferredoxin + 2-Oxobutanoate + CoA <=> 2 Reduced ferredoxin + Propanoyl-CoA + CO2 + 2 H+ (R01199, EC 1.2.7.1). Catalysed by pyruvate ferredoxin oxidoreductase alpha subunit: Igni_1258; pyruvate ferredoxin oxidoreductase beta subunit: Igni_1259; pyruvate ferredoxin oxidoreductase delta subunit: Igni_1257; pyruvate ferredoxin oxidoreductase gamma subunit: Igni_1256.
* D-Fructose 1-phosphate <=> Glycerone phosphate. D-Fructose 1-phosphate <=> Glycerone phosphate + D-Glyceraldehyde (R02568, EC 4.1.2.13). Catalysed by fructose 1,6-bisphosphate aldolase/phosphatase: Igni_0363.
* beta-D-Glucose <=> beta-D-Glucose 6-phosphate. ATP + beta-D-Glucose <=> ADP + beta-D-Glucose 6-phosphate (R01600, EC 2.7.1.2). Catalysed by glucokinase: Igni_1361.
* CDP <=> CMP. ATP + CMP <=> ADP + CDP (R00512, EC 2.7.4.25). Catalysed by CMP/dCMP kinase: Igni_0756.
* dCTP <=> dUTP. dCTP + H2O <=> dUTP + Ammonia (R02325, EC 3.5.4.13). Catalysed by dCTP deaminase: Igni_0224.
* dUTP <=> UTP. UTP + Formate <=> dUTP + CO2 + H2O (R11635, EC 1.1.98.6). Catalysed by ribonucleoside-triphosphate reductase (formate): Igni_0036.
* CTP <=> dCTP. CTP + Formate <=> dCTP + CO2 + H2O (R11636, EC 1.1.98.6). Catalysed by ribonucleoside-triphosphate reductase (formate): Igni_0036.
* L-Lysine <=> (3S)-3,6-Diaminohexanoate (R00461, EC 5.4.3.2). Catalysed by lysine 2,3-aminomutase: Igni_1382.
* L-Serine <=> 5,10-Methylenetetrahydromethanopterin. L-Serine + 5,6,7,8-Tetrahydromethanopterin <=> 5,10-Methylenetetrahydromethanopterin + Glycine + H2O (R09099, EC 2.1.2.1). Catalysed by glycine hydroxymethyltransferase: Igni_1091.
* Hydroxyproline <=> L-1-Pyrroline-3-hydroxy-5-carboxylate. Hydroxyproline + NAD+ <=> L-1-Pyrroline-3-hydroxy-5-carboxylate + NADH + H+ (R03291, EC 1.5.1.2). Catalysed by pyrroline-5-carboxylate reductase: Igni_0659.
* Hydroxyproline <=> L-1-Pyrroline-3-hydroxy-5-carboxylate. Hydroxyproline + NADP+ <=> L-1-Pyrroline-3-hydroxy-5-carboxylate + NADPH + H+ (R03293, EC 1.5.1.2). Catalysed by pyrroline-5-carboxylate reductase: Igni_0659.
* alpha-D-Ribose 1-phosphate <=> D-Ribose 5-phosphate (R01057, EC 5.4.2.2). Catalysed by phosphomannomutase / phosphoglucomutase: Igni_0885.
* Riboflavin <=> FMN. CTP + Riboflavin <=> CDP + FMN (R08574, EC 2.7.1.161). Catalysed by riboflavin kinase, archaea type: Igni_0547.
* Thiamin diphosphate <=> Thiamin monophosphate. Thiamin diphosphate + H2O <=> Thiamin monophosphate + Orthophosphate (R00615, EC 3.6.1.15). Catalysed by nucleoside-triphosphatase: Igni_1066.
* Thiamin diphosphate <=> Thiamin triphosphate. Thiamin diphosphate + ADP <=> Thiamin triphosphate + AMP (R11319, EC 2.7.4.3). Catalysed by adenylate kinase: Igni_1198.
* Inositol 1-phosphate <=> myo-Inositol. Inositol 1-phosphate + H2O <=> myo-Inositol + Orthophosphate (R01185, EC 3.1.3.25). Catalysed by myo-inositol-1(or 4)-monophosphatase: Igni_0343.
* O-Succinyl-L-homoserine <=> 2-Oxobutanoate. O-Succinyl-L-homoserine + H2O <=> 2-Oxobutanoate + Succinate + Ammonia (R00999, EC 2.5.1.48). Catalysed by cystathionine gamma-synthase: Igni_1102.
* O-Succinyl-L-homoserine <=> L-Homocysteine. O-Succinyl-L-homoserine + Hydrogen sulfide <=> L-Homocysteine + Succinate (R01288, EC 2.5.1.48). Catalysed by cystathionine gamma-synthase: Igni_1102.
* Nicotinate D-ribonucleotide <=> Nicotinate. Nicotinate D-ribonucleotide + Diphosphate + ADP + Orthophosphate <=> Nicotinate + 5-Phospho-alpha-D-ribose 1-diphosphate + ATP + H2O + H+ (R01724, EC 6.3.4.21). Catalysed by nicotinate phosphoribosyltransferase: Igni_0021.
* NAD+ <=> NADP+. ATP + NAD+ <=> ADP + NADP+ (R00104, EC 2.7.1.23). Catalysed by NAD+ kinase: Igni_0536.
* dCDP <=> dCMP. ATP + dCMP <=> ADP + dCDP (R01665, EC 2.7.4.25). Catalysed by CMP/dCMP kinase: Igni_0756.
* Formate <=> CO2. Formate + Coenzyme F420 <=> CO2 + Reduced coenzyme F420 (R10797, EC 1.17.98.3). Catalysed by formate dehydrogenase (coenzyme F420) alpha subunit: Igni_1101.
* Indole <=> L-Tryptophan. L-Serine + Indole <=> L-Tryptophan + H2O (R00674, EC 4.2.1.20). Catalysed by tryptophan synthase alpha chain: Igni_0431; tryptophan synthase beta chain: Igni_1100.
* O-Phospho-L-serine <=> L-Cysteine. O-Phospho-L-serine + Hydrogen sulfide <=> L-Cysteine + Orthophosphate (R07274, EC 2.5.1.47). Catalysed by cysteine synthase: Igni_0580.
* Reduced FMN <=> Prenylated FMNH2. Dimethylallyl phosphate + Reduced FMN <=> Prenylated FMNH2 + Orthophosphate (R11225, EC 2.5.1.129). Catalysed by flavin prenyltransferase: Igni_0388.
* Methylamine <=> N-Methyl-L-glutamate. Methylamine + L-Glutamate <=> Ammonia + N-Methyl-L-glutamate (R01586, EC 2.1.1.21). Catalysed by methylamine---glutamate N-methyltransferase subunit A: Igni_0407.
* Propanoate <=> Propanoyl-CoA. ATP + Propanoate + CoA <=> ADP + Orthophosphate + Propanoyl-CoA (R00920, EC 6.2.1.13). Catalysed by acetate---CoA ligase (ADP-forming) subunit beta: Igni_0385.
* Propanoate <=> Propanoyl-CoA. ATP + Propanoate + CoA <=> AMP + Diphosphate + Propanoyl-CoA (R00925, EC 6.2.1.1). Catalysed by acetyl-CoA synthetase: Igni_0256.
* myo-Inositol 4-phosphate <=> myo-Inositol. myo-Inositol 4-phosphate + H2O <=> myo-Inositol + Orthophosphate (R01186, EC 3.1.3.25). Catalysed by myo-inositol-1(or 4)-monophosphatase: Igni_0343.
* Creatinine <=> Creatine. Creatinine + H2O <=> Creatine (R01884, EC 3.5.2.10). Catalysed by creatinine amidohydrolase: Igni_0689, Igni_0832, Igni_0910.
* N-Methylhydantoin <=> N-Carbamoylsarcosine. ATP + N-Methylhydantoin + 2 H2O <=> ADP + Orthophosphate + N-Carbamoylsarcosine (R03187, EC 3.5.2.14). Catalysed by N-methylhydantoinase B: Igni_0292.
* D-Glucose 6-phosphate <=> D-Glucose. ATP + D-Glucose <=> ADP + D-Glucose 6-phosphate (R00299, EC 2.7.1.2). Catalysed by glucokinase: Igni_1361.
* D-Glucose 6-phosphate <=> D-Fructose 6-phosphate (R00771, EC 5.3.1.9). Catalysed by glucose-6-phosphate isomerase, archaeal: Igni_0415.
* D-Glucose 6-phosphate <=> 1D-myo-Inositol 3-phosphate (R07324, EC 5.5.1.4). Catalysed by myo-inositol-1-phosphate synthase: Igni_0871.
* Cys-Gly <=> Glycine + L-Cysteine. Cys-Gly + H2O <=> L-Cysteine + Glycine (R00899, EC 3.4.11.1). Catalysed by leucyl aminopeptidase: Igni_0738.
* R-S-Cysteinylglycine <=> S-Substituted L-cysteine. R-S-Cysteinylglycine + H2O <=> S-Substituted L-cysteine + Glycine (R04951, EC 3.4.11.1). Catalysed by leucyl aminopeptidase: Igni_0738.
* L-Fuculose 1-phosphate <=> Glycerone phosphate. L-Fuculose 1-phosphate <=> Glycerone phosphate + (S)-Lactaldehyde (R02262, EC 4.1.2.17). Catalysed by L-fuculose-phosphate aldolase: Igni_1236.
* L-Asparagine <=> L-Aspartate. ATP + L-Aspartate + L-Glutamine + H2O <=> AMP + Diphosphate + L-Asparagine + L-Glutamate (R00578, EC 6.3.5.4). Catalysed by asparagine synthase (glutamine-hydrolysing): Igni_0570.
* ITP <=> IDP. ITP + H2O <=> IDP + Orthophosphate (R00719, EC 3.6.1.73). Catalysed by inosine/xanthosine triphosphatase: Igni_0375.
* ITP <=> IMP. ITP + H2O <=> IMP + Diphosphate (R00720, EC 3.6.1.66). Catalysed by XTP/dITP diphosphohydrolase: Igni_0179.
* ITP <=> IDP. ATP + IDP <=> ADP + ITP (R00722, EC 2.7.4.6). Catalysed by nucleoside-diphosphate kinase: Igni_0725.
* Dolichyl phosphate D-mannose <=> GDP-mannose + Dolichyl phosphate. GDP-mannose + Dolichyl phosphate <=> GDP + Dolichyl phosphate D-mannose (R01009, EC 2.4.1.83). Catalysed by dolichol-phosphate mannosyltransferase: Igni_0440.
* D-Ribose <=> D-Ribose 5-phosphate. ATP + D-Ribose <=> ADP + D-Ribose 5-phosphate (R01051, EC 2.7.1.15). Catalysed by ribokinase: Igni_0041.
* 2-Oxosuccinamate <=> Oxaloacetate. 2-Oxosuccinamate + H2O <=> Oxaloacetate + Ammonia (R00348, EC 3.5.1.3). Catalysed by omega-amidase: Igni_0857.
* (R)-S-Lactoylglutathione <=> (R)-Lactate. (R)-S-Lactoylglutathione + H2O <=> Glutathione + (R)-Lactate (R01736, EC 3.1.2.6). Catalysed by hydroxyacylglutathione hydrolase: Igni_0468.
* O-Acetyl-L-homoserine <=> L-Homocysteine. O-Acetyl-L-homoserine + Thiosulfate + Thioredoxin + H+ <=> L-Homocysteine + Sulfite + Thioredoxin disulfide + Acetate (R02026). Catalysed by cystathionine gamma-synthase: Igni_1102.
* Nicotinamide D-ribonucleotide <=> NAD+. ATP + Nicotinamide D-ribonucleotide <=> Diphosphate + NAD+ (R00137, EC 2.7.7.1). Catalysed by nicotinamide-nucleotide adenylyltransferase: Igni_0948.
* beta-D-Fructose 6-phosphate <=> alpha-D-Glucose 6-phosphate. alpha-D-Glucose 6-phosphate <=> beta-D-Fructose 6-phosphate (R02740, EC 5.3.1.9). Catalysed by glucose-6-phosphate isomerase, archaeal: Igni_0415.
* 2-Deoxy-D-ribose 5-phosphate <=> D-Glyceraldehyde 3-phosphate. 2-Deoxy-D-ribose 5-phosphate <=> D-Glyceraldehyde 3-phosphate + Acetaldehyde (R01066, EC 4.1.2.4). Catalysed by deoxyribose-phosphate aldolase: Igni_1079.
* 2-Deoxy-D-ribose 5-phosphate <=> Deoxyribose. 2-Deoxy-D-ribose 5-phosphate + ADP <=> Deoxyribose + ATP (R02750, EC 2.7.1.15). Catalysed by ribokinase: Igni_0041.
* 3-Oxoacyl-[acyl-carrier protein] <=> (3R)-3-Hydroxyacyl-[acyl-carrier protein]. (3R)-3-Hydroxyacyl-[acyl-carrier protein] + NADP+ <=> 3-Oxoacyl-[acyl-carrier protein] + NADPH + H+ (R02767, EC 1.1.1.100). Catalysed by 3-oxoacyl-[acyl-carrier protein] reductase: Igni_1036.
* XTP <=> Xanthosine 5'-phosphate. XTP + H2O <=> Xanthosine 5'-phosphate + Diphosphate (R02720, EC 3.6.1.66). Catalysed by XTP/dITP diphosphohydrolase: Igni_0179.
* Vinylacetyl-CoA <=> Crotonoyl-CoA (R03031, EC 5.3.3.3). Catalysed by 4-hydroxybutyryl-CoA dehydratase / vinylacetyl-CoA-Delta-isomerase: Igni_0595.
* O-Acetyl-L-homoserine <=> L-Cystathionine. O-Acetyl-L-homoserine + L-Cysteine <=> L-Cystathionine + Acetate (R03217, EC 2.5.1.48). Catalysed by cystathionine gamma-synthase: Igni_1102.
* Carbamate <=> Carbamoyl phosphate. ATP + Carbamate <=> ADP + Carbamoyl phosphate (R01395, EC 6.3.5.5). Catalysed by carbamoyl-phosphate synthase large subunit: Igni_1399; carbamoyl-phosphate synthase small subunit: Igni_1400.
* Glutaminyl-tRNA <=> L-Glutamyl-tRNA(Gln). Glutaminyl-tRNA + L-Glutamate + Orthophosphate + ADP <=> L-Glutamyl-tRNA(Gln) + L-Glutamine + ATP + H2O (R03905, EC 6.3.5.7). Catalysed by aspartyl-tRNA(Asn)/glutamyl-tRNA(Gln) amidotransferase subunit A: Igni_0916; aspartyl-tRNA(Asn)/glutamyl-tRNA(Gln) amidotransferase subunit B: Igni_0013; aspartyl-tRNA(Asn)/glutamyl-tRNA(Gln) amidotransferase subunit C: Igni_0402; glutamyl-tRNA(Gln) amidotransferase subunit E: Igni_0077; glutamyl-tRNA(Gln) amidotransferase subunit D: Igni_0201.
* L-Selenocysteine <=> L-Selenocystathionine. O-Phosphorylhomoserine + L-Selenocysteine <=> L-Selenocystathionine + Orthophosphate (R04944, EC 2.5.1.48). Catalysed by cystathionine gamma-synthase: Igni_1102.
* Selenohomocysteine <=> L-Selenomethionine. Selenohomocysteine + 5-Methyltetrahydropteroyltri-L-glutamate <=> L-Selenomethionine + Tetrahydropteroyltri-L-glutamate (R09365, EC 2.1.1.14). Catalysed by 5-methyltetrahydropteroyltriglutamate--homocysteine methyltransferase: Igni_0747, Igni_0748.
* L-Selenomethionine <=> Selenomethionyl-tRNA(Met). ATP + L-Selenomethionine + tRNA(Met) <=> AMP + Diphosphate + Selenomethionyl-tRNA(Met) (R04773, EC 6.1.1.10). Catalysed by methionyl-tRNA synthetase: Igni_1155.
* L-Selenocysteine <=> L-Selenocystathionine. O-Succinyl-L-homoserine + L-Selenocysteine <=> L-Selenocystathionine + Succinate (R04946, EC 2.5.1.48). Catalysed by cystathionine gamma-synthase: Igni_1102.

[Other genes on the map]
* Igni_1215: hypothetical protein [K02107]
* Igni_1305: H+-transporting two-sector ATPase, alpha/beta subunit, central region [K02117; EC 7.1.2.2, 7.2.2.1]
* Igni_0679: Sodium-transporting two-sector ATPase [K02118]
* Igni_0680: V-type ATPase, D subunit [K02120]
* Igni_1080: H+-transporting two-sector ATPase, E subunit [K02121]
* Igni_1081: Vacuolar H+-transporting two-sector ATPase, F subunit [K02122]
* Igni_0609: H(+)-transporting two-sector ATPase [K02123]
* Igni_0682: H+-transporting two-sector ATPase, C subunit [K02124]
* Igni_0066: FAD-dependent pyridine nucleotide-disulphide oxidoreductase [K03885; EC 1.6.5.9]

[Modules complete in this genome]
* Tryptophan biosynthesis, chorismate => tryptophan (M00023)
* C10-C20 isoprenoid biosynthesis, bacteria (M00364)
* C10-C20 isoprenoid biosynthesis, archaea (M00365)
* Histidine biosynthesis, PRPP => histidine (M00026)
* Lysine biosynthesis, mediated by LysW, 2-aminoadipate => lysine (M00031)
* Adenine ribonucleotide biosynthesis, IMP => ADP,ATP (M00049)
* De novo pyrimidine biosynthesis, glutamine (+ PRPP) => UMP (M00051)
* Pyrimidine ribonucleotide biosynthesis, UMP => UDP/UTP,CDP/CTP (M00052)
* beta-Oxidation, acyl-CoA synthesis (M00086)
* PRPP biosynthesis, ribose-5P => PRPP (M00005)
* Ornithine biosynthesis, mediated by LysW, glutamate => ornithine (M00763)
* Pentose phosphate pathway, archaea, fructose-6P => ribose-5P (M00580)
* Leucine biosynthesis, 2-oxoisovalerate => 2-oxoisocaproate (M00432)
* CAM (Crassulacean acid metabolism), dark (M00168)
* Pyruvate oxidation, pyruvate => acetyl-CoA (M00307)
* C5 isoprenoid biosynthesis, mevalonate pathway, archaea (M00849)
* Arginine biosynthesis, ornithine => arginine (M00844)
* Molybdenum cofactor biosynthesis, GTP => molybdenum cofactor (M00880)
* Pyridoxal phosphate biosynthesis, R5P + glyceraldehyde-3P + glutamine => pyridoxal-P (M00916)
* Thiamine biosynthesis, archaea, AIR (+ NAD+) => TMP/TPP (M00896)
* UDP-ManNAcA biosynthesis, UDP-GlcNAc => UDP-ManNAcA (M01014)
* Sulfur reduction, sulfur => sulfide (M00986)
